Glutamate metabolism in Salmonella enterica subsp enterica serovar Montevideo str SARB31
Subsystem of AGORA2 Salmonella enterica subsp enterica serovar Montevideo str SARB31, a genome-scale metabolic model of Salmonella enterica subsp enterica serovar Montevideo str SARB31, version 2.01. It holds 12 reactions and 18 genes.

- D-Glutamate ⇌ 5-Oxo-D-proline + H2O in the cytosol. D-Glutamate hydro-lyase (cyclizing), encoded by SEEM031_RS36825.
- D-Glutamate ⇌ L-glutamate in the cytosol. glutamate racemase (EC 5.1.1.3), encoded by 749952.3.1107.peg. MetaNetX MNXR31606.
- 2-Oxoglutarate + L-alanine ⇌ L-glutamate + Pyruvate in the cytosol. L-Alanine Transaminase (EC 2.6.1.2), encoded by 749952.3.2224.peg. Rhea 19456; KEGG R00258; MetaNetX MNXR95698.
- ATP + L-glutamate + H+ ⇌ ADP + L-Glutamyl 1-phosphate in the cytosol. ATP:L-glutamate 1-phosphotransferase, encoded by WP_000111274.1 or SEEM031_RS24210.
- ATP + L-glutamate + Ammonium → ADP + L-glutamine + H+ + phosphate in the cytosol. Glutamine Synthetase (EC 6.3.1.2), encoded by 749952.3.1231_18.peg. Rhea 16172; KEGG R00253; MetaNetX MNXR100024.
- L-glutamine + H2O → L-glutamate + Ammonium in the cytosol. glutaminase (EC 1.4.1.13, 1.4.7.1, 3.5.1.2, 3.5.1.38, 4.3.3.6, 6.3.4.2, 6.3.5.2, 6.3.5.4, 6.3.5.5), encoded by 749952.3.3847.peg. Rhea 15892; KEGG R00256; MetaNetX MNXR100030.
- L-glutamate + H+ → 4-Aminobutanoate + CO2 in the cytosol. Glutamate Decarboxylase (EC 4.1.1.15), encoded by WP_001278580.1 or WP_000978689.1. Rhea 17788; KEGG R00261; MetaNetX MNXR95942.
- 4-Aminobutanoate + 2-Oxoglutarate → L-glutamate + Succinic semialdehyde in the cytosol. 4-aminobutyrate transaminase (EC 2.6.1.19), encoded by SEEM031_RS36570.
- 2 L-glutamate + NADP+ ⇌ 2-Oxoglutarate + L-glutamine + H+ + NADPH in the cytosol. L-Glutamate:NADP+ oxidoreductase (transaminating) (EC 1.4.1.13), encoded by SEEM031_RS29825 and (SEEM031_RS29830 or SEEM031_RS33210 or SEEM031_RS36770). MetaNetX MNXR31609.
- 2-Oxoglutarate + L-glutamine + H+ + NADH → 2 L-glutamate + NAD+ in the cytosol. glutamate synthase (NADH2) (EC 1.4.1.13), encoded by 749952.3.1343_1.peg or 749952.3.1344_2.peg or 749952.3.2073_2.peg. MetaNetX MNXR31608.
- 1-Pyrroline-5-carboxylate + 2 H2O + NAD+ → L-glutamate + H+ + NADH in the cytosol. 1-pyrroline-5-carboxylate dehydrogenase (EC 1.5.1.12), encoded by SEEM031_RS28365. MetaNetX MNXR69619.
- L-Glutamate 5-semialdehyde + H2O + NAD+ → L-glutamate + 2 H+ + NADH in the cytosol. 1-pyrroline-5-carboxylate dehydrogenase (EC 1.5.1.12), encoded by SEEM031_RS28365. MetaNetX MNXR32297.